One subsystem of Escherichia coli str. K-12 substr. MG1655 (brsynth/rpExtractSink), a genome-scale metabolic model of Escherichia coli K-12: 3 reactions and 5 genes.
The model file names no subsystems; reactions are grouped by the subsystem or pathway that their identifiers have in BiGG, VMH, KEGG or MetaCyc, so a group may be only a fragment of its pathway.

1. R43732CB3_1, EC 2.3.1.9
   CoA + acetoacetyl-CoA ⇌ 2 acetyl-CoA  (cytoplasm)
   Genes: ATOB_ECOLI

2. RF4FC1C0, EC 2.8.3.8, 2.8.3.9
   acetoacetate + acetyl-CoA → acetoacetyl-CoA + acetate  (cytoplasm)
   Genes: ATOA_ECOLI and ATOD_ECOLI

3. R43732CB3_2, EC 2.3.1.9
   CoA + acetoacetyl-CoA → 2 acetyl-CoA  (cytoplasm)
   Genes: FADA_ECOLI or FADI_ECOLI

Subsystem: metacyc:pyruvate fermentation to acetone